Stanieria-Cyanosphaera (paromita98/RECONSTRUCTION-OF-GENOME-SCALE-METABOLIC-MODEL): L-tryptophan biosynthesis
Organism: Stanieria cyanosphaera
7 reactions and 7 genes.

reaction | equation | compartment | EC | gene rule | PMID
rxn00726_c0: chorismate pyruvate-lyase (amino-accepting; anthranilate-forming) | NH3 + Chorismate -> H2O + H+ + Pyruvate + Anthranilate | cytosol | 4.1.3.27 | (NC_019748_1_1767621_1768721 or NC_019748_1_4398080_4396635) and NC_019748_1_239401_238823 | -
rxn00791_c0: N-(5-Phospho-D-ribosyl)anthranilate:pyrophosphate phosphoribosyl-transferase | PRPP + Anthranilate -> PPi + H+ + N-5-phosphoribosyl-anthranilate | cytosol | 2.4.2.18 | NC_019748_1_1358723_1359727 | -
rxn02508_c0: N-(5-Phospho-beta-D-ribosyl)anthranilate ketol-isomerase | N-5-phosphoribosyl-anthranilate <-> 1-(2-carboxyphenylamino)-1-deoxyribulose 5-phosphate | cytosol | 5.3.1.24 | - | -
rxn02507_c0: 1-(2-Carboxyphenylamino)-1-deoxy-D-ribulose-5-phosphate carboxy-lyase(cyclizing) | H+ + 1-(2-carboxyphenylamino)-1-deoxyribulose 5-phosphate -> H2O + CO2 + Indoleglycerol phosphate | cytosol | 4.1.1.48 | NC_019748_1_4417842_4417057 | -
rxn01682_c0: (1S,2R)-1-C-(indol-3-yl)glycerol 3-phosphate D-glyceraldehyde-3-phosphate-lyase | Indoleglycerol phosphate <-> indol + Glyceraldehyde3-phosphate | cytosol | 4.2.1.20 | NC_019748_1_3375258_3376445 | -
rxn00474_c0: L-serine hydro-lyase (adding indole; L-tryptophan-forming) | L-Serine + indol -> H2O + L-Tryptophan | cytosol | 4.2.1.20 | NC_019748_1_3375252_3376442 | -
rxn00727_c0: Chorismate pyruvate-lyase (amino-accepting) | L-Glutamine + Chorismate -> H+ + Pyruvate + L-Glutamate + Anthranilate | cytosol | 4.1.3.27 | (NC_019748_1_1767621_1768721 or NC_019748_1_4398080_4396635) and NC_019748_1_239401_238823 | -

Genes: NC_019748_1_3375252_3376442, NC_019748_1_1767621_1768721, NC_019748_1_4398080_4396635, NC_019748_1_239401_238823, NC_019748_1_1358723_1359727, NC_019748_1_3375258_3376445, NC_019748_1_4417842_4417057